Organism: Drosophila melanogaster
Category: Metabolic

Summary
A triglyceride (TG, triacylglycerol, TAG, or triacylglyceride) is an ester derived from glycerol and three fatty acids. Triglycerides are the main constituents of body fat in humans and other animals, as well as vegetable fat (Wikipedia). De novo biosynthesis of triglycerides is also known as the phosphatidic acid pathway. All membrane-localized enzymes are coloured dark green in the image. First, dihydroxyacetone phosphate (or glycerone phosphate) from glycolysis is used by the cytoplasmic enzyme glycerol-3-phosphate dehydrogenase [NAD(+)] to synthesize sn-glycerol 3-phosphate. Second, the mitochondrial outer membrane enzyme glycerol-3-phosphate acyltransferase esterifies an acyl-group to the sn-1 position of sn-glycerol 3-phosphate to form 1-acyl-sn-glycerol 3-phosphate (lysophosphatidic acid or LPA). The next three steps are localized to the endoplasmic reticulum membrane. The enzyme 1-acyl-sn-glycerol-3-phosphate acyltransferase converts LPA into phosphatidic acid (1,2-diacyl-sn-glycerol 3-phosphate) by esterifying an acyl-group to the sn-2 position of the glycerol backbone. Next, phosphatidate phosphatase catalyzes the conversion of phosphatidic acid into diacylglycerol. Last, the enzyme diacylglycerol O-acyltransferase synthesizes triacylglycerol from diacylglycerol and a fatty acyl-CoA.

Proteins
Putative phosphatidate phosphatase (wun, Q9V576); BcDNA.GH07066 (mino, Q9Y137); O-acyltransferase (CG8112, Q8MYW9); 1-acyl-sn-glycerol-3-phosphate acyltransferase (Agpat1, Q9VYJ4); Glycerol-3-phosphate dehydrogenase [NAD(+)], cytoplasmic (Gpdh, Q9VML0)

Metabolites
Coenzyme A; DG(18:0/18:1(9Z)/0:0); Dihydroxyacetone phosphate; Eicosanoyl-CoA; Glycerol 3-phosphate; Hydrogen Ion; LPA(18:0/0:0); NAD; NADH; Oleoyl-CoA; PA(18:0/18:1(9Z)); Phosphate; Stearoyl-CoA; TG(18:0/18:1(9Z)/20:0)[iso6]; Water

Steps
1. NADH + Dihydroxyacetone phosphate + Hydrogen Ion => NAD + Glycerol 3-phosphate; catalysed by Glycerol-3-phosphate dehydrogenase [NAD(+)], cytoplasmic (Gpdh)
2. Stearoyl-CoA + Glycerol 3-phosphate => Coenzyme A + LPA(18:0/0:0); catalysed by BcDNA.GH07066 (mino)
3. Transport: LPA(18:0/0:0) [Mitochondrial Outer Membrane] => LPA(18:0/0:0) [Endoplasmic Reticulum Membrane]
4. LPA(18:0/0:0) + Oleoyl-CoA => Coenzyme A + PA(18:0/18:1(9Z)); catalysed by 1-acyl-sn-glycerol-3-phosphate acyltransferase (Agpat1)
5. Water + PA(18:0/18:1(9Z)) => DG(18:0/18:1(9Z)/0:0) + Phosphate; catalysed by Phosphatidate phosphatase (wun)
6. Eicosanoyl-CoA + DG(18:0/18:1(9Z)/0:0) => Coenzyme A + TG(18:0/18:1(9Z)/20:0)[iso6]; catalysed by O-acyltransferase (CG8112)

Linked pathways
Glycolysis via Dihydroxyacetone phosphate

Pathway: De Novo Triacylglycerol Biosynthesis TG(18:0/18:1(9Z)/20:0) (SMP0096054, PW097077)